Lactobacillus salivarius str. Ren (Tjmoutinho/Lactobacillus): Thiamine metabolism
Organism: Ligilactobacillus salivarius str. Ren
6 reactions and 5 genes.
The model file names no subsystems; reactions are grouped by the subsystem or pathway that their identifiers have in BiGG, VMH, KEGG or MetaCyc, so a group may be only a fragment of its pathway.

1. ATP:thiamine diphosphotransferase, EC 2.7.6.2
   ATP + Thiamin <-> AMP + TPP + H+  (cytosol)
   Genes: 1194971_._3_._peg_._626

2. ATP:thiamin-phosphate phosphotransferase, EC 2.7.4.16
   ATP + H+ + Thiamine phosphate <-> ADP + TPP  (cytosol)
   Genes: 1194971_._3_._peg_._691

3. Thiamin hydrolase, EC 3.5.99.2
   H2O + Thiamin -> H+ + Toxopyrimidine + 4-Methyl-5--2-hydroxyethyl-thiazole  (cytosol)
   Genes: 1194971_._3_._peg_._1390

4. ATP:4-amino-5-hydroxymethyl-2-methylpyrimidine 5-phosphotransferase, EC 2.7.1.49
   ATP + Toxopyrimidine <-> ADP + H+ + 4-Amino-5-phosphomethyl-2-methylpyrimidine  (cytosol)
   Genes: 1194971_._3_._peg_._1519

5. ATP:4-amino-2-methyl-5-phosphomethylpyrimidine phosphotransferase, EC 2.7.4.7
   ATP + H+ + 4-Amino-5-phosphomethyl-2-methylpyrimidine <-> ADP + 4-Amino-2-methyl-5-diphosphomethylpyrimidine  (cytosol)
   Genes: 1194971_._3_._peg_._1519

6. 1-Deoxy-D-xylulose-5-phosphate pyruvate-lyase (carboxylating), EC 2.2.1.7
   Pyruvate + H+ + Glyceraldehyde3-phosphate -> CO2 + 1-deoxy-D-xylulose5-phosphate  (cytosol)
   Genes: 1194971_._3_._peg_._214